One subsystem of L_lactis_310 (DriesClose/Validation-PaRMMoSaHN), a genome-scale metabolic model of an organism or community that the file does not name: 21 reactions and 4 genes.

reaction | equation | compartment | EC | gene rule | PMID
Succinyl-CoA:acetyl-CoA C-acyltransferase | CoA + 3-Oxoadipyl-CoA → Acetyl-CoA + Succinyl-CoA | cytosol | 2.3.1.9, 2.3.1.16 | MAHDIM_08525 or MAHDIM_10125 | -
acetyl-CoA:propanoyl-CoA 2-C-acetyltransferase | Acetyl-CoA + Propionyl-CoA ⇌ CoA + 2-Methylacetoacetyl-CoA | cytosol | 2.3.1.9, 2.3.1.16 | MAHDIM_08525 or MAHDIM_10125 | -
butanoyl-CoA:acetyl-CoA C-butanoyltransferase | Acetyl-CoA + Butyryl-CoA ⇌ CoA + 3-Oxohexanoyl-CoA | cytosol | 2.3.1.9, 2.3.1.16 | MAHDIM_08525 or MAHDIM_10125 | -
Octanoyl-CoA:acetyl-CoA C-acyltransferase | Acetyl-CoA + Octanoyl-CoA ⇌ CoA + 3-Oxodecanoyl-CoA | cytosol | 2.3.1.9, 2.3.1.16 | MAHDIM_08525 or MAHDIM_10125 | -
myristoyl-CoA:acetylCoA C-myristoyltransferase | Acetyl-CoA + Myristoyl-CoA ⇌ CoA + 3-Oxopalmitoyl-CoA | cytosol | 2.3.1.9, 2.3.1.16 | MAHDIM_08525 or MAHDIM_10125 | -
Decanoyl-CoA:acetyl-CoA C-acyltransferase | Acetyl-CoA + Decanoyl-CoA ⇌ CoA + 3-Oxododecanoyl-CoA | cytosol | 2.3.1.9, 2.3.1.16 | MAHDIM_08525 or MAHDIM_10125 | -
Hexanoyl-CoA:acetyl-CoA C-acyltransferase | Acetyl-CoA + Hexanoyl-CoA ⇌ CoA + 3-Oxooctanoyl-CoA | cytosol | 2.3.1.9, 2.3.1.16 | MAHDIM_08525 or MAHDIM_10125 | -
rxn03796 | CoA + Benzoyl acetyl-CoA ⇌ H+ + Acetyl-CoA + Benzoyl-CoA | cytosol | 2.3.1.9, 2.3.1.16 | MAHDIM_08525 or MAHDIM_10125 | -
Acyl-CoA:acetyl-CoA C-acyltransferase | Acetyl-CoA + Acyl-CoA ⇌ CoA + 3-Oxoacyl-CoA | cytosol | 2.3.1.9, 2.3.1.16 | MAHDIM_08525 or MAHDIM_10125 | -
Lauroyl-CoA:acetyl-CoA C-acyltransferase | Acetyl-CoA + Lauroyl-CoA ⇌ CoA + 3-Oxotetradecanoyl-CoA | cytosol | 2.3.1.9, 2.3.1.16 | MAHDIM_08525 or MAHDIM_10125 | -
rxn07681 | Acetyl-CoA + OPC6-CoA ⇌ CoA + 3-Oxo-OPC8-CoA | cytosol | 2.3.1.9, 2.3.1.16 | MAHDIM_08525 or MAHDIM_10125 | -
rxn07685 | Acetyl-CoA + OPC4-CoA ⇌ CoA + 3-Oxo-OPC6-CoA | cytosol | 2.3.1.9, 2.3.1.16 | MAHDIM_08525 or MAHDIM_10125 | -
rxn07689 | Acetyl-CoA + (+)-7-Isojasmonic acid CoA ⇌ CoA + 3-Oxo-OPC4-CoA | cytosol | 2.3.1.9, 2.3.1.16 | MAHDIM_08525 or MAHDIM_10125 | -
rxn07727 | Acetyl-CoA + (4Z,7Z,10Z,13Z,16Z,19Z)-Docosahexaenoyl-CoA ⇌ CoA + (6Z,9Z,12Z,15Z,18Z,21Z)-3-Oxotetracosahexa-6,9,12,15,18,21-enoyl-CoA | cytosol | 2.3.1.9, 2.3.1.16 | MAHDIM_08525 or MAHDIM_10125 | -
rxn07743 | Acetyl-CoA + (4Z,7Z,10Z,13Z,16Z)-Docosapentaenoyl-CoA ⇌ CoA + (6Z,9Z,12Z,15Z,18Z)-3-Oxotetracosapenta-6,9,12,15,18-enoyl-CoA | cytosol | 2.3.1.9, 2.3.1.16 | MAHDIM_08525 or MAHDIM_10125 | -
7-methyl-3-oxo-6-octenoyl-CoA:acetyl-CoA C-acyltransferase | CoA + 7-Methyl-3-oxo-6-octenoyl-CoA ⇌ Acetyl-CoA + 5-Methylhex-4-enoyl-CoA | cytosol | 2.3.1.9, 2.3.1.16 | MAHDIM_08525 or MAHDIM_10125 | -
3-methylcrotonyl-CoA:acetyl-CoA C-acyltransferase | CoA + 5-Methyl-3-oxo-4-hexenoyl-CoA ⇌ H+ + Acetyl-CoA + Dimethylacryloyl-CoA | cytosol | 2.3.1.9, 2.3.1.16 | MAHDIM_08525 or MAHDIM_10125 | -
Butanoate:CoA ligase (AMP-forming) | ATP + CoA + Butyrate → PPi + H+ + AMP + Butyryl-CoA | cytosol | 6.2.1.2, 6.2.1.3 | MAHDIM_04390 | -
acetyl-CoA C-acyltransferase, putative / 3-ketoacyl-CoA thiolase, putative | CoA + 3alpha,7alpha-Dihydroxy-5beta-24-oxocholestanoyl-CoA → Propionyl-CoA + Chenodeoxyglycocholoyl-CoA | cytosol | 2.3.1.9, 2.3.1.16 | MAHDIM_08525 or MAHDIM_10125 | -
3-ketoacyl-CoA thiolase | CoA + 3-Oxostearoyl-CoA → H+ + Acetyl-CoA + Palmitoyl-CoA | cytosol | 2.3.1.9, 2.3.1.16 | MAHDIM_08525 or MAHDIM_10125 | -
3-Hydroxy-2-methylpropanoate:NAD+ oxidoreductase | NAD + (2R)-3-hydroxy-2-methylpropanoate ⇌ H+ + NADH + (2S)-2-methyl-3-oxopropanoate | cytosol | 1.1.1.31 | MAHDIM_12565 | -

Subsystem: valproate beta-oxidation